One subsystem of Path2Models BMID000000141637, a genome-scale metabolic model of Escherichia coli 'BL21-Gold(DE3)pLysS AG': 4 reactions and 3 genes.
The model assigns no subsystems; reactions are grouped by the KEGG pathway of their KEGG reaction, so a group may be only a fragment of its pathway. Arrows are two-way because the pipeline did not curate directions.

reaction | equation | compartment | EC | gene rule | PMID
Digalactosylceramide galactohydrolase | H2O + lactosyl-N-acylsphingosine ⇌ D-galactosyl-N-acylsphingosine + D-galactopyranose | intracellular | 3.2.1.22 | ECBD_3912 | -
Sulfatide sulfohydrolase | 2 H(+) + D-galactosyl-N-acylsphingosine + sulfate ⇌ galactosylceramide sulfate + H2O | intracellular | 3.1.6.1, 3.1.6.8 | ECBD_4241 | -
R06099 | H2O + lactosyl-N-acylsphingosine ⇌ beta-D-glucosyl-(1<->1)-ceramide + D-galactopyranose | intracellular | 3.2.1.23 | ECBD_3313 | -
UDP-galactose:beta-D-glucosyl-(1<->1)-ceramide beta-1,4-galactosyltransferase | H(+) + UDP + lactosyl-N-acylsphingosine ⇌ beta-D-glucosyl-(1<->1)-ceramide + UDP-alpha-D-galactose | intracellular | 2.4.1.274, 2.4.1.275 | ECBD_3313 | -

Genes: ECBD_3912, ECBD_3313, ECBD_4241

Subsystem: Sphingolipid metabolism